A KEGG organism pathway
Organism: Salvia splendens (scarlet sage) (Eukaryotes > Plants > Eudicots > Mint family)
Derived from the reference map by orthology, which does not show that the pathway is active here.

Reactions
  trans-Cinnamate => 4-Coumarate. trans-Cinnamate + [Reduced NADPH---hemoprotein reductase] + Oxygen <=> 4-Coumarate + [Oxidized NADPH---hemoprotein reductase] + H2O (R02253, EC 1.14.14.91). Catalysed by trans-cinnamate 4-monooxygenase: 121746400, 121746402, 121762481, 121765928, 121787542, 121787848.
  6-Hydroxyhexanoic acid => Adipate semialdehyde. 6-Hydroxyhexanoic acid + NADP+ <=> Adipate semialdehyde + NADPH + H+ (R05231, EC 1.1.1.2). Catalysed by alcohol dehydrogenase (NADP+): 121761172, 121761186, 121764871, 121792117, 121796850.
  1-Hydroxymethylnaphthalene => 1-Naphthaldehyde. 1-Hydroxymethylnaphthalene + NAD+ <=> 1-Naphthaldehyde + NADH + H+ (R06917, EC 1.1.1.1). Catalysed by S-(hydroxymethyl)glutathione dehydrogenase / alcohol dehydrogenase: 121752836, 121759132, 121762742, 121765085, 121780543, 121792682, 121793313, 121793395, 121793403, 121793419.
  (2-Naphthyl)methanol => 2-Naphthaldehyde. (2-Naphthyl)methanol + NAD+ <=> 2-Naphthaldehyde + NADH + H+ (R06927, EC 1.1.1.1). Catalysed by S-(hydroxymethyl)glutathione dehydrogenase / alcohol dehydrogenase: 121752836, 121759132, 121762742, 121765085, 121780543, 121792682, 121793313, 121793395, 121793403, 121793419.
  Cinnamoyl-CoA => p-Coumaroyl-CoA. Cinnamoyl-CoA + [Reduced NADPH---hemoprotein reductase] + Oxygen <=> p-Coumaroyl-CoA + [Oxidized NADPH---hemoprotein reductase] + H2O (R08815, EC 1.14.14.91). Catalysed by trans-cinnamate 4-monooxygenase: 121746400, 121746402, 121762481, 121765928, 121787542, 121787848.

The pathway described above: Degradation of aromatic compounds - Salvia splendens (scarlet sage)
KEGG pathway sspl01220
Class: Pathway map
